Desulfovibrio_1 (cgj-tang/MAMBO_MCMC_run): Lysine biosynthesis
Organism: Nitratidesulfovibrio vulgaris DP4
6 reactions and 6 genes.
The model file names no subsystems; reactions are grouped by the subsystem or pathway that their identifiers have in BiGG, VMH, KEGG or MetaCyc, so a group may be only a fragment of its pathway.

1. LL-2,6-Diaminoheptanedioate 2-epimerase (rxn01974_c0), EC 5.1.1.7
   LL-2,6-Diaminopimelate <=> meso-2,6-Diaminopimelate  (cytosol_0)
   Genes: fig|391774.8.peg.1500

2. UDP N acetylmuramoyl L alanyl D glutamate L meso 2 6 diaminoheptanedioate gamma ligase ADP forming (rxn02011_c0), EC 6.3.2.13
   ATP + meso-2,6-Diaminopimelate + UDP-N-acetylmuramoyl-L-alanyl-D-glutamate => ADP + Phosphate + H+ + UDP-N-acetylmuramoyl-L-alanyl-D-gamma-glutamyl-meso-2-6-diaminopimelate  (cytosol_0)
   Genes: fig|391774.8.peg.921

3. UDP N acetylmuramoyl L alanyl D glutamyl meso 2 6 diaminoheptanedioate D alanyl D alanine ligaseADP forming (rxn03164_c0), EC 6.3.2.10, 6.3.2.15
   ATP + Ala-Ala + UDP-N-acetylmuramoyl-L-alanyl-D-gamma-glutamyl-meso-2-6-diaminopimelate => ADP + Phosphate + H+ + UDP-N-acetylmuramoyl-L-alanyl-D-glutamyl-6-carboxy-L-lysyl-D-alanyl- D-alanine  (cytosol_0)
   Genes: unknown gene

4. meso 2 6 diaminoheptanedioate carboxy lyase L lysine forming (rxn00313_c0), EC 4.1.1.20
   H+ + meso-2,6-Diaminopimelate <=> CO2 + L-Lysine  (cytosol_0)
   Genes: (fig|391774.8.peg.1644) or (fig|391774.8.peg.96) or (fig|391774.8.peg.865)

5. rxn03012 (rxn03012_c0), EC 3.5.99.-
   L-2-Amino-6-oxopimelate => H2O + H+ + tetrahydrodipicolinate  (cytosol_0)
   Genes: unknown gene

6. acetyl CoA 2 oxoglutarate C acetyltransferase thioester hydrolysing carboxymethyl forming (rxn00202_c0), EC 2.3.3.14, 4.1.3.21
   H2O + Acetyl-CoA + 2-Oxoglutarate => CoA + H+ + Homocitrate  (cytosol_0)
   Genes: fig|391774.8.peg.140

Genes: fig|391774.8.peg.1500, fig|391774.8.peg.921, fig|391774.8.peg.1644, fig|391774.8.peg.96, fig|391774.8.peg.865, fig|391774.8.peg.140